Path2Models BMID000000140217: Reactions with no subsystem (part 5 of 5)
Organism: Janthinobacterium sp. (strain Marseille)
721 reactions and 523 genes.

578. MNXR20824_i, EC 3.5.4.n2
   H2O + GTP <-> H(+) + diphosphate(3-) + 7,8-dihydro-D-neopterin 2',3'-cyclic phosphate(1-) + formate  (intracellular)
   Genes: MetaCyc_GJ8U_339_MONOMER

579. GTP 7,8-8,9-dihydrolase (MNXR2834_i), EC 3.5.4.16
   H2O + GTP <-> H(+) + formate + 7,8-dihydroneopterin 3'-triphosphate(4-)  (intracellular)
   Genes: MetaCyc_GJ8U_339_MONOMER or MetaCyc_GJ8U_1896_MONOMER
   KEGG R00424

580. MNXR62071_i, EC 2.7.7.19
   ATP + messenger RNA <-> diphosphate(3-) + messenger RNA  (intracellular)
   Genes: MetaCyc_GJ8U_2919_MONOMER

581. MNXR63932_i, EC 2.7.7.41
   H(+) + a 1,2-diacylglycerol-3-phosphate + CTP(3-) <-> diphosphate(3-) + a CDP-2,3,4-saturated-diacylglycerol  (intracellular)
   Genes: MetaCyc_GJ8U_2090_MONOMER

582. MNXR61616_i, EC 2.7.7.61
   2 H(+) + a citrate lyase apo-[acyl-carrier protein] + 2'-(5''-triphosphoribosyl)-3'-dephospho-CoA <-> diphosphate(3-) + a citrate lyase holo-[acyl-carrier protein]  (intracellular)

583. MNXR3900_i, EC 3.6.1.-
   H2O + dATP <-> H(+) + diphosphate(3-) + dAMP  (intracellular)
   Genes: MetaCyc_GJ8U_3143_MONOMER

584. MNXR20434_i, EC 2.7.7.42
   ATP + a glutamine synthase <-> diphosphate(3-) + adenylyl-glutamine synthase  (intracellular)
   Genes: MetaCyc_GJ8U_851_MONOMER

585. MNXR9934_i, EC 3.5.4.25, 3.6.1.-, 3.6.1.19, 3.6.1.55, 3.6.1.56
   H2O + 8-oxo-GTP <-> H(+) + diphosphate(3-) + 8-oxo-GMP  (intracellular)

586. diphosphate phosphohydrolase (MNXR4373_i), EC 3.6.1.1
   H(+) + 2 phosphate <-> diphosphate(3-) + H2O  (intracellular)
   Genes: MetaCyc_GJ8U_1167_MONOMER or MetaCyc_GJ8U_2619_MONOMER
   KEGG R00004

587. 8-oxo-dGTP diphosphohydrolase (MNXR57617_i), EC 3.6.1.55
   H(+) + H2O + 8-oxo-dGTP <-> 2 H(+) + diphosphate(3-) + 8-oxo-dGMP  (intracellular)
   Genes: MetaCyc_GJ8U_3047_MONOMER
   KEGG R09832

588. S-Adenosyl-L-methionine:unsaturated-phospholipid methyltransferase (cyclizing) (MNXR19362_i), EC 2.1.1.79
   H(+) + S-adenosyl-L-homocysteine + a phospholipid cyclopropane fatty acid <-> a phospholipid olefinic fatty acid + S-adenosyl-L-methionine  (intracellular)
   Genes: MetaCyc_GJ8U_1243_MONOMER or MetaCyc_GJ8U_535_MONOMER
   KEGG R03411

589. MNXR710_i, EC 2.1.1.163
   H(+) + S-adenosyl-L-homocysteine + menaquinol-8 <-> S-adenosyl-L-methionine + 2-demethylmenaquinol-8  (intracellular)
   Genes: MetaCyc_GJ8U_3156_MONOMER

590. MNXR1047_i, EC 1.11.1.6
   2 H2O + acetaldehyde <-> hydrogen peroxide + ethanol  (intracellular)
   Genes: MetaCyc_GJ8U_1591_MONOMER or MetaCyc_GJ8U_2223_MONOMER

591. MNXR23435_i, EC 3.1.3.1
   ethanol + phosphate <-> ethyl phosphate(2-) + H2O  (intracellular)
   Genes: MetaCyc_GJ8U_189_MONOMER

592. ATP:protein phosphotransferase (MNXR59119_i), EC 2.7.1.13, 2.7.11.1, 2.7.11.10, 2.7.11.11, 2.7.11.12, 2.7.11.13, 2.7.11.17, 2.7.11.21, 2.7.11.22, 2.7.11.24, 2.7.11.25, 2.7.11.30, 2.7.11.8, 2.7.11.9, 2.7.12.1, 2.7.12.2
   ATP + protein polypeptide chain <-> a phosphoprotein + ADP  (intracellular)
   Genes: MetaCyc_GJ8U_1355_MONOMER or MetaCyc_GJ8U_871_MONOMER or MetaCyc_GJ8U_880_MONOMER or MetaCyc_GJ8U_1169_MONOMER or MetaCyc_GJ8U_3164_MONOMER
   KEGG R00162

593. Phosphoprotein phosphohydrolase (MNXR59120_i), EC 3.1.3.16
   H2O + a phosphoprotein <-> protein polypeptide chain + phosphate  (intracellular)
   Genes: MetaCyc_GJ8U_2903_MONOMER
   KEGG R00164

594. MNXR9881_i, EC 3.6.1.5
   2 H2O + CTP(3-) <-> H(+) + 2 H(+) + CMP + 2 phosphate  (intracellular)

595. MNXR20332_i, EC 5.3.3.8
   a cis-3-enoyl-CoA <-> a trans-2-enoyl-CoA  (intracellular)

596. methanol:hydrogen-peroxide oxidoreductase (MNXR4427_i), EC 1.11.1.21, 1.11.1.6, 1.11.1.7
   2 H2O + formaldehyde <-> methanol + hydrogen peroxide  (intracellular)
   Genes: mma_2184 or mma_1554
   KEGG R00602

597. MNXR21002_i, EC 3.1.1.1
   H(+) + methanol + indole-3-acetate <-> methyl indole-3-acetate + H2O  (intracellular)
   Genes: MetaCyc_GJ8U_220_MONOMER or MetaCyc_GJ8U_1152_MONOMER

598. MNXR24752_i, EC 3.1.1.1
   H(+) + methanol + salicylate <-> methyl salicylate + H2O  (intracellular)
   Genes: MetaCyc_GJ8U_220_MONOMER or MetaCyc_GJ8U_1152_MONOMER

599. MNXR62209_i, EC 3.1.1.1
   H2O + methyl (-)-jasmonate <-> H(+) + methanol + jasmonate  (intracellular)
   Genes: MetaCyc_GJ8U_220_MONOMER or MetaCyc_GJ8U_1152_MONOMER

600. R09093 (MNXR18591_i)
   (6R)-5,10-methylenetetrahydrofolate + H2O <-> formaldehyde + (6S)-5,6,7,8-tetrahydrofolate  (intracellular)
   KEGG R09093

601. O3-Acetyl-L-serine acetate-lyase (adding hydrogen sulfide) (MNXR15376_i), EC 2.5.1.47
   2 H(+) + acetate + L-selenocysteine zwitterion <-> H(+) + O-acetyl-L-serine zwitterion + hydrogen selenide  (intracellular)
   Genes: MetaCyc_GJ8U_2707_MONOMER
   KEGG R03601

602. MNXR21031_i
   (5-hydroxyindol-3-yl)acetaldehyde + L-cysteine zwitterion <-> 5-hydroxyindole thiazolidine carboxylate + H2O  (intracellular)

603. MNXR23192_i
   H(+) + HSO(3)(-) <-> HSO(3)(-)  (intracellular)

604. citrate hydroxymutase (MNXR30608_i), EC 4.2.1.3
   isocitrate(3-) <-> citrate  (intracellular)
   Genes: mma_1501
   KEGG R01324

605. (S)-4-Hydroxymandelate racemase (MNXR15580_i), EC 5.1.2.2
   (S)-4-hydroxymandelate <-> (R)-4-hydroxymandelate  (intracellular)
   Genes: mma_3075 or MetaCyc_GJ8U_3120_MONOMER
   KEGG R04161

606. 3-isopropylmalate dehydratase (MNXR6217_i), EC 4.2.1.33
   (2S)-2-isopropylmalate(2-) <-> (2R,3S)-3-isopropylmalate(2-)  (intracellular)
   Genes: mma_2172 or mma_2343 or mma_2170 or mma_2344 or MetaCyc_GJ8U_2209_MONOMER or MetaCyc_GJ8U_2211_MONOMER or MetaCyc_GJ8U_2384_MONOMER or MetaCyc_GJ8U_2385_MONOMER
   KEGG R10170

607. 3-Hydroxy-2-methylpropanoyl-CoA hydrolase (MNXR5724_i), EC 3.1.2.4
   H(+) + CoA + 3-hydroxy-2-isobutyrate <-> 3-hydroxy-2-methylpropanoyl-CoA(4-) + H2O  (intracellular)
   Genes: MetaCyc_GJ8U_3408_MONOMER
   KEGG R03352

608. MNXR62029_i, EC 4.2.1.17
   H2O + methylacrylyl-CoA <-> 3-hydroxy-2-methylpropanoyl-CoA(4-)  (intracellular)
   Genes: MetaCyc_GJ8U_241_MONOMER or MetaCyc_GJ8U_1412_MONOMER or MetaCyc_GJ8U_3408_MONOMER

609. MNXR56026_i, EC 6.3.2.-
   H(+) + UDP-N-acetylmuramoyl-L-alanyl-D-gamma-glutamyl-meso-2,6-diaminoheptanedioate(4-) + ADP + phosphate <-> ATP + UDP-N-acetyl-alpha-D-muramate + L-Ala-D-Glu-meso-A2pm  (intracellular)
   Genes: MetaCyc_GJ8U_3012_MONOMER

610. MNXR63669_i, EC 2.4.1.25
   limit dextrin <-> a limit dextrin with short branches  (intracellular)

611. MNXR19762_i, EC 3.2.1.33
   beta-D-glucose + a debranched limit dextrin <-> a limit dextrin with short branches + H2O  (intracellular)

612. MNXR20028_i, EC 4.2.99.18
   a 3'-terminal unsaturated sugar + a 5'-phosphopolynucleotide <-> a DNA containing abasic site  (intracellular)
   Genes: MetaCyc_GJ8U_733_MONOMER

613. MNXR24122_i, EC 3.2.2.28
   DNA containing a base with lesion + H2O <-> base with lesion + a DNA containing abasic site  (intracellular)
   Genes: MetaCyc_GJ8U_707_MONOMER

614. MNXR63884_i, EC 3.2.1.33
   H2O + limit dextrin <-> alpha-maltotetraose + a debranched limit dextrin  (intracellular)

615. MNXR37839_i, EC 2.4.1.1
   alpha-D-glucose 1-phosphate(2-) <-> a debranched limit dextrin + phosphate  (intracellular)
   Genes: MetaCyc_GJ8U_3164_MONOMER

616. MNXR39730_i, EC 2.4.1.25
   beta-D-glucose + alpha-maltotetraose <-> alpha-maltotriose + beta-maltose  (intracellular)

617. MNXR39720_i, EC 3.2.1.20
   H2O + alpha-maltotriose <-> beta-maltose + alpha-D-glucose  (intracellular)

618. MNXR14470_i, EC 3.2.1.-, 3.2.1.20, 3.2.1.3
   H2O + nigerose <-> 2 alpha-D-glucose  (intracellular)
   Genes: MetaCyc_GJ8U_658_MONOMER

619. MNXR63885_i, EC 2.4.1.1
   phosphate + alpha-D-glucose <-> alpha-D-glucose 1-phosphate(2-) + alpha-D-glucose  (intracellular)
   Genes: MetaCyc_GJ8U_3164_MONOMER

620. MNXR37313_i
   beta-D-glucose 1-phosphate(2-) <-> alpha-D-glucose 1-phosphate(2-)  (intracellular)

621. MNXR61973_i, EC 2.4.1.1
   limit dextrin + alpha-D-glucose 1-phosphate(2-) <-> glycogen + phosphate  (intracellular)
   Genes: MetaCyc_GJ8U_3164_MONOMER

622. MNXR37145_i, EC 2.4.1.1
   alpha-maltotetraose + alpha-D-glucose 1-phosphate(2-) <-> glycogen + phosphate  (intracellular)
   Genes: MetaCyc_GJ8U_3164_MONOMER

623. MNXR37560_i, EC 2.4.1.1
   a linear malto-oligosaccharide + phosphate <-> a linear malto-oligosaccharide + alpha-D-glucose 1-phosphate(2-)  (intracellular)
   Genes: MetaCyc_GJ8U_3164_MONOMER

624. MNXR39737_i, EC 2.4.1.1
   alpha-maltotriose + alpha-D-glucose 1-phosphate(2-) <-> alpha-maltotetraose + phosphate  (intracellular)
   Genes: MetaCyc_GJ8U_3164_MONOMER

625. 1,4-alpha-D-Glucan:orthophosphate alpha-D-glucosyltransferase (MNXR59286_i), EC 2.4.1.1
   linear maltodextrin + phosphate <-> linear maltodextrin + alpha-D-glucose 1-phosphate(2-)  (intracellular)
   Genes: MetaCyc_GJ8U_3164_MONOMER
   KEGG R01821, R06050

626. MNXR37629_i, EC 2.4.1.1
   a long-linear glucan + phosphate <-> a long-linear glucan + alpha-D-glucose 1-phosphate(2-)  (intracellular)
   Genes: MetaCyc_GJ8U_3164_MONOMER

627. D-Glucose-1-phosphate phosphohydrolase (MNXR33042_i), EC 3.1.3.10
   H2O + alpha-D-glucose 1-phosphate(2-) <-> D-glucopyranose + phosphate  (intracellular)
   KEGG R00304

628. MNXR61929_i, EC 4.1.99.3
   cyclobutadipyrimidine <-> DNA-Adjacent-Pyrimidines  (intracellular)
   Genes: MetaCyc_GJ8U_2996_MONOMER

629. MNXR24138_i, EC 4.2.99.18
   a DNA containing a apyrimidinic site <-> a damaged DNA pyrimidine  (intracellular)
   Genes: MetaCyc_GJ8U_733_MONOMER

630. MNXR63871_i
   ADP + single-stranded DNA + phosphate <-> a supercoiled duplex DNA + ATP  (intracellular)
   Genes: MetaCyc_GJ8U_356_MONOMER or MetaCyc_GJ8U_1048_MONOMER or MetaCyc_GJ8U_1330_MONOMER or MetaCyc_GJ8U_2177_MONOMER or MetaCyc_GJ8U_2974_MONOMER

631. MNXR62226_i, EC 4.1.2.25
   glycolaldehyde + 2-amino-6-(hydroxymethyl)-7,8-dihydropteridin-4-ol <-> 7,8-dihydromonapterin  (intracellular)
   Genes: MetaCyc_GJ8U_3488_MONOMER

632. RXN-14026
   CMP + H2O <-> cytidine + phosphate  (intracellular)
   Genes: MetaCyc_GJ8U_628_MONOMER

633. MNXR20621_i, EC 1.11.1.7
   2 H2O + 2 a phenoxyl radical of a phenolic donor <-> a phenolic donor + hydrogen peroxide  (intracellular)
   Genes: MetaCyc_GJ8U_878_MONOMER or MetaCyc_GJ8U_3426_MONOMER

634. MNXR63919_i
   3-trans,5-cis-tetradecadienoyl-CoA <-> 2-trans,5-cis-tetradecadienoyl-CoA  (intracellular)

635. MNXR24269_i
   H2O + 2-trans,5-cis-tetradecadienoyl-CoA <-> 3-hydroxy-5-cis-tetradecenoyl-CoA  (intracellular)

636. MNXR63918_i, EC 3.1.2.-
   H2O + 3-trans,5-cis-tetradecadienoyl-CoA <-> H(+) + CoA + 3-trans,5-cis-tetradecadienoate  (intracellular)
   Genes: MetaCyc_GJ8U_698_MONOMER or MetaCyc_GJ8U_1574_MONOMER or MetaCyc_GJ8U_3735_MONOMER

637. MNXR62919_i, EC 3.1.3.27
   H2O + phosphatidylglycerophosphate (1-octadecenoyl(9Z), 2-palmitoyl) <-> phosphate + 1-18:1-2-16:0-phosphatidylglycerol  (intracellular)
   Genes: MetaCyc_GJ8U_1827_MONOMER

638. ATP:3'-dephospho-CoA 5-triphosphoribosyltransferase (MNXR55961_i), EC 2.7.8.25
   adenine + 2'-(5''-triphosphoribosyl)-3'-dephospho-CoA <-> ATP + 3'-dephospho-CoA(2-)  (intracellular)
   Genes: MetaCyc_GJ8U_109_MONOMER or MetaCyc_GJ8U_2602_MONOMER
   KEGG R09675

639. MNXR55552_i, EC 2.7.6.5
   H(+) + guanosine 3',5'-bis(diphosphate) + AMP <-> ATP + GDP(2-)  (intracellular)
   Genes: MetaCyc_GJ8U_1518_MONOMER

640. MNXR63988_i, EC 1.17.4.-
   H2O + dGDP + an oxidized NrdH glutaredoxin-like protein <-> GDP(2-) + a reduced NrdH glutaredoxin-like protein  (intracellular)

641. MNXR62119_i, EC 1.17.4.-
   CDP + an oxidized NrdH glutaredoxin-like protein <-> H2O + dCDP + a reduced NrdH glutaredoxin-like protein  (intracellular)

642. MNXR63986_i, EC 1.17.4.-
   UDP + a reduced NrdH glutaredoxin-like protein <-> H2O + dUDP + an oxidized NrdH glutaredoxin-like protein  (intracellular)

643. MNXR63987_i, EC 1.17.4.-
   H2O + dADP + an oxidized NrdH glutaredoxin-like protein <-> ADP + a reduced NrdH glutaredoxin-like protein  (intracellular)

644. MNXR9199_i, EC 5.4.99.22
   a pseudouridine2605 in 23S rRNA <-> a 23S rRNA uridine2605  (intracellular)
   Genes: MetaCyc_GJ8U_2540_MONOMER

645. MNXR19655_i, EC 3.1.22.4
   DNA combined with exogenous DNA to form a recombinational junction <-> resolution of recombinational junction formation of two intact strands  (intracellular)
   Genes: MetaCyc_GJ8U_316_MONOMER

646. MNXR24194_i, EC 5.99.1.-
   a DNA segment <-> a DNA segment in reverse orientation  (intracellular)
   Genes: MetaCyc_GJ8U_482_MONOMER or MetaCyc_GJ8U_2577_MONOMER or MetaCyc_GJ8U_2727_MONOMER or MetaCyc_GJ8U_2783_MONOMER or MetaCyc_GJ8U_2906_MONOMER or MetaCyc_GJ8U_3249_MONOMER or MetaCyc_GJ8U_3511_MONOMER

647. MNXR21943_i
   H2O + (9Z,12Z)-15,16-epoxyoctadeca-9,12-dienoate <-> (9Z,12Z)-15,16-dihydroxyoctadeca-9,12-dienoate  (intracellular)
   Genes: MetaCyc_GJ8U_3378_MONOMER

648. MNXR21944_i
   (12Z,15Z)-9,10-epoxyoctadeca-12,15-dienoate + H2O <-> (12Z,15Z)-9,10-dihydroxyoctadeca-12,15-dienoate  (intracellular)
   Genes: MetaCyc_GJ8U_3378_MONOMER

649. MNXR21945_i
   H2O + (9Z,15Z)-12,13-epoxy-octadeca-9,15-dienoate <-> (9Z,15Z)-12,13-dihydroxyoctadeca-9,15-dienoate  (intracellular)
   Genes: MetaCyc_GJ8U_3378_MONOMER

650. MNXR48354_i, EC 5.4.99.12
   a tRNA pseudouridine38-40 <-> a tRNA uridine38-40  (intracellular)
   Genes: MetaCyc_GJ8U_2205_MONOMER

651. cis-stilbene-oxide hydrolase (MNXR8726_i), EC 3.3.2.9
   H2O + cis-stilbene oxide <-> (R,R)-hydrobenzoin  (intracellular)
   Genes: MetaCyc_GJ8U_3380_MONOMER
   KEGG R07627

652. MNXR56429_i, EC 3.1.3.3
   H(+) + serine zwitterion + phosphate <-> H(+) + O-phosphonatooxyserine(2-) + H2O  (intracellular)
   Genes: MetaCyc_GJ8U_1437_MONOMER

653. MNXR20038_i, EC 5.3.4.1
   a protein with correct disulfide bonds <-> a protein with incorrect disulfide bonds  (intracellular)
   Genes: MetaCyc_GJ8U_3111_MONOMER or MetaCyc_GJ8U_231_MONOMER

654. MNXR62348_i, EC 3.4.16.4
   a peptidoglycan dimer (meso-diaminopimelate containing) + 2 H2O <-> a peptidoglycan with D,D cross-links (meso-diaminopimelate containing) + 2 D-alanine zwitterion + Undecaprenyl diphosphate  (intracellular)
   Genes: MetaCyc_GJ8U_1613_MONOMER or MetaCyc_GJ8U_1870_MONOMER or MetaCyc_GJ8U_616_MONOMER or MetaCyc_GJ8U_3294_MONOMER

655. UDP-N-acetylmuramoyl-L-alanyl-D-glutamyl-6-carboxy-L-lysyl-D-alanyl-D-alanine carboxypeptidase (MNXR60968_i), EC 3.4.17.8
   D-alanine zwitterion + UDP-N-acetylmuramoyl-L-alanyl-D-glutamyl-meso-2,6-diaminoheptanedioate-D-alanine(4-) <-> UDP-N-acetylmuramoyl-L-alanyl-D-glutamyl-6-carboxy-L-lysyl-D-alanyl-D-alanine + H2O  (intracellular)
   Genes: MetaCyc_GJ8U_1613_MONOMER or MetaCyc_GJ8U_1870_MONOMER
   KEGG R08850

656. MNXR62358_i, EC 3.4.16.4
   H(+) + a peptidoglycan with D,D cross-link (E. faecium) + 4 D-alanine zwitterion + Undecaprenyl diphosphate <-> 2 a peptidoglycan dimer (E. faeciums) + 3 H2O  (intracellular)
   Genes: MetaCyc_GJ8U_1613_MONOMER or MetaCyc_GJ8U_1870_MONOMER or MetaCyc_GJ8U_616_MONOMER or MetaCyc_GJ8U_3294_MONOMER

657. MNXR35070_i, EC 3.4.17.14
   D-alanine zwitterion + UDP-N-acetylmuramoyl-L-alanyl-γ-D-glutamyl-L-lysyl-D-alanine <-> UDP-N-acetylmuramoyl-L-alanyl-gamma-D-glutamyl-L-lysyl-D-alanyl-D-alanine(3-) + H2O  (intracellular)
   Genes: MetaCyc_GJ8U_1613_MONOMER or MetaCyc_GJ8U_1870_MONOMER

658. MNXR26369_i, EC 6.3.2.10
   H(+) + UDP-N-acetylmuramoyl-L-alanyl-gamma-D-glutamyl-L-lysyl-D-alanyl-D-alanine(3-) + ADP + phosphate <-> ATP + D-alanyl-D-alanine + UDP-N-acetylmuramoyl-L-alanyl-D-gamma-glutamyl-L-lysine(3-)  (intracellular)
   Genes: MetaCyc_GJ8U_3064_MONOMER

659. MNXR62278_i, EC 3.4.16.4
   H(+) + a peptidoglycan with D,D cross-link (S. aureus) + 4 D-alanine zwitterion + Undecaprenyl diphosphate <-> 2 a peptidoglycan dimer (S. aureus) + 3 H2O  (intracellular)
   Genes: MetaCyc_GJ8U_1613_MONOMER or MetaCyc_GJ8U_1870_MONOMER or MetaCyc_GJ8U_616_MONOMER or MetaCyc_GJ8U_3294_MONOMER

660. MNXR19851_i, EC 3.4.16.4
   D-alanine zwitterion + a N-acetylglucosamine--N-acetylmuramyl-(tetrapeptide) pyrophosphoryl-undecaprenol <-> a lipid II + H2O  (intracellular)
   Genes: MetaCyc_GJ8U_1613_MONOMER or MetaCyc_GJ8U_1870_MONOMER or MetaCyc_GJ8U_616_MONOMER or MetaCyc_GJ8U_3294_MONOMER

661. MNXR21182_i
   4 H2O + 2 a peptidoglycan dimer (mycobacteria) <-> H(+) + a peptidoglycan with D,D cross-links (mycobacteria) + 4 D-alanine zwitterion + ω, mono-trans,octa-cis-decaprenyl diphosphate  (intracellular)

662. MNXR21372_i, EC 2.4.1.-
   H(+) + ω, mono-trans,octa-cis-decaprenyl diphosphate + a peptidoglycan dimer (mycobacteria) <-> 2 N-acetylglucosamine--N-acetylmuramyl-(pentapeptide) pyrophosphoryl-decaprenol  (intracellular)

663. MNXR21181_i
   4 H2O + 2 a peptidoglycan dimer (mycobacteria) <-> H(+) + a peptidoglycan with L,D cross-links (mycobacteria) + 4 D-alanine zwitterion + ω, mono-trans,octa-cis-decaprenyl diphosphate  (intracellular)

664. MNXR19855_i, EC 3.4.17.13
   D-alanine zwitterion + N-Acetyl-D-glucosaminyl-N-acetylmuramoyl-L-Ala-D-glutamyl-6-carboxy-L-lysine <-> N-Acetyl-D-glucosaminyl-N-acetylmuramoyl-L-Ala-D-glutamyl-6-carboxy-L-lysyl-D-alanine + H2O  (intracellular)
   Genes: MetaCyc_GJ8U_2039_MONOMER

665. MNXR26737_i, EC 3.4.17.13
   H2O + L-alanyl-gamma-D-glutamyl-meso-diaminopimelate-D-alanine <-> L-alanyl-gamma-D-glutamyl-meso-diaminopimelate + D-alanine zwitterion  (intracellular)
   Genes: MetaCyc_GJ8U_2039_MONOMER

666. MNXR63920_i, EC 2.4.1.129
   H(+) + a peptidoglycan dimer (meso-diaminopimelate containing) + Undecaprenyl diphosphate <-> 2 N-acetylmuramoyl-L-alanyl-D-glutamyl-meso-2,6-diaminopimelyl-D-alanyl-D-alanine-diphosphoundecaprenyl-N-acetylglucosamine  (intracellular)
   Genes: MetaCyc_GJ8U_3006_MONOMER

667. MNXR61525_i, EC 2.4.1.129
   undecaprenyldiphosphonato-N-acetyl-(N-acetylglucosaminyl)muramoyl-L-alanyl-gamma-D-glutamyl-L-lysyl-D-alanyl-D-alanine + peptidoglycan <-> peptidoglycan + Undecaprenyl diphosphate  (intracellular)

668. MNXR61699_i, EC 3.2.1.17
   H2O + peptidoglycan <-> N-acetyl-D-glucosamine + a peptidoglycan with cleaved N-acetyl-glucosamine  (intracellular)
   Genes: MetaCyc_GJ8U_2833_MONOMER

669. MNXR62645_i, EC 3.2.1.52
   H2O + beta-D-GlcpNAc-(1->4)-beta-D-GlcpNAc-(1->4)-beta-D-GlcpNAc <-> N-acetyl-D-glucosamine + N,N'-diacetylchitobiose  (intracellular)
   Genes: MetaCyc_GJ8U_1401_MONOMER

670. MNXR63890_i, EC 3.2.1.52
   N-acetyl-beta-D-glucosamine + 1,6-anhydro-N-acetyl-beta-muramate <-> N-acetyl-β-D-glucosamine(anhydrous)-N-acetylmuramate + H2O  (intracellular)
   Genes: MetaCyc_GJ8U_1401_MONOMER

671. MNXR24228_i, EC 3.5.1.28
   GlcNAc-1,6-anhMurNAc-L-Ala-γ-D-Glu-DAP-D-Ala + H2O <-> N-acetyl-β-D-glucosamine(anhydrous)-N-acetylmuramate + L-alanyl-gamma-D-glutamyl-meso-diaminopimelate-D-alanine  (intracellular)
   Genes: MetaCyc_GJ8U_3025_MONOMER or MetaCyc_GJ8U_472_MONOMER

672. MNXR62415_i, EC 3.2.1.52
   H2O + an N-acetyl-D-galactosalaminyl-[glycoprotein] <-> Polysaccharide + N-acetyl-beta-D-galactosamine  (intracellular)
   Genes: MetaCyc_GJ8U_1401_MONOMER

673. aryl-sulfate sulfohydrolase (MNXR59230_i), EC 3.1.6.1
   H(+) + phenol + sulfate <-> aryl sulfate + H2O  (intracellular)
   Genes: MetaCyc_GJ8U_2453_MONOMER or MetaCyc_GJ8U_2465_MONOMER or MetaCyc_GJ8U_2471_MONOMER
   KEGG R01243

674. MNXR2316_i, EC 6.3.3.2
   (6R)-5,10-methenyltetrahydrofolate + ADP + phosphate <-> (6S)-5-formyltetrahydrofolate(2-) + ATP  (intracellular)
   Genes: MetaCyc_GJ8U_3239_MONOMER

675. MNXR62606_i, EC 3.1.1.29
   H2O + Asn-tRNA(Asn) <-> 2 H(+) + L-asparagine zwitterion + tRNA(Asn)  (intracellular)
   Genes: MetaCyc_GJ8U_3176_MONOMER

676. MNXR24139_i, EC 3.2.2.23
   an AP(apurinic or apyrimidinic) site created by glycosylic bond cleavage <-> a damaged DNA (purine or pyrimidine)  (intracellular)
   Genes: MetaCyc_GJ8U_3169_MONOMER

677. MNXR24216_i, EC 3.2.2.20
   3-methyladenine + a DNA containing a purinic site <-> a DNA with alkylated adenine + H2O  (intracellular)
   Genes: MetaCyc_GJ8U_77_MONOMER

678. MNXR21745_i, EC 5.4.99.24
   a 23S rRNA pseudouridine955/2504/2580 <-> a 23S rRNA uridine955/2504/2580  (intracellular)
   Genes: MetaCyc_GJ8U_1373_MONOMER

679. MNXR9339_i, EC 3.1.3.73
   H2O + adenosylcobalamin 5'-phosphate <-> adenosylcobalamin + phosphate  (intracellular)

680. MNXR9190_i, EC 5.4.99.25
   a tRNA pseudouridine55 <-> a tRNA uridine55  (intracellular)
   Genes: MetaCyc_GJ8U_1259_MONOMER

681. MNXR22021_i, EC 3.1.1.1
   H2O + salicyl-6-hydroxy-2-cyclohexene-on-oyl <-> H(+) + salicyl alcohol + 6-hydroxy-2-cyclohexen-one-carboxylate  (intracellular)
   Genes: MetaCyc_GJ8U_220_MONOMER or MetaCyc_GJ8U_1152_MONOMER

682. MNXR22022_i, EC 3.1.1.1
   H2O + benzyl-6-hydroxy-2-cyclohexene-on-oyl <-> H(+) + benzyl alcohol + 6-hydroxy-2-cyclohexen-one-carboxylate  (intracellular)
   Genes: MetaCyc_GJ8U_220_MONOMER or MetaCyc_GJ8U_1152_MONOMER

683. MNXR63326_i
   H2O + 1D-myo-inositol (2) monophosphate <-> myo-inositol + phosphate  (intracellular)

684. MNXR37344_i, EC 3.1.3.25
   H2O + myo-inositol monophosphate <-> myo-inositol + phosphate  (intracellular)
   Genes: MetaCyc_GJ8U_1323_MONOMER

685. MNXR58022_i, EC 3.1.3.25
   H2O + 1D-myo-inositol 6-phosphate(2-) <-> myo-inositol + phosphate  (intracellular)

686. MNXR62244_i, EC 3.1.3.25
   myo-inositol + phosphate <-> 1D-myo-inositol (5)-monophosphate + H2O  (intracellular)

687. MNXR11325_i, EC 2.7.8.26
   H(+) + GMP(3-) + adenosylcobalamin 5'-phosphate <-> adenosylcobinamide-GDP + alpha-ribazole 5'-phosphate(2-)  (intracellular)
   Genes: MetaCyc_GJ8U_1107_MONOMER

688. MNXR19906_i, EC 3.4.21.88
   cleaved repressor LexA <-> repressor LexA  (intracellular)
   Genes: MetaCyc_GJ8U_1325_MONOMER

689. MNXR49853_i, EC 3.4.-.-
   H2O + peptidoglycan D-alanyl-DAP crosslink <-> peptidoglycan tetrapeptide, glycan chain 1 + peptidoglycan tetrapeptide, glycan chain 2  (intracellular)
   Genes: MetaCyc_GJ8U_748_MONOMER

690. MNXR49662_i, EC 3.2.1.4
   cellodextrin <-> cellulose + H2O  (intracellular)
   Genes: MetaCyc_GJ8U_658_MONOMER

691. MNXR24324_i, EC 3.1.13.1
   AMP + RNase II substrate with no poly-A tail <-> RNase II poly-A substrate mRNA  (intracellular)
   Genes: MetaCyc_GJ8U_547_MONOMER

692. N-(6-aminohexanoyl)-6-aminohexanoate amidohydrolase (MNXR587_i), EC 3.5.1.46
   H2O + N-(6-aminohexanoyl)-6-aminohexanoic acid zwitterion <-> 2 6-aminohexanoic acid zwitterion  (intracellular)
   Genes: MetaCyc_GJ8U_2968_MONOMER
   KEGG R00059

693. MNXR63873_i, EC 2.7.7.-
   single-stranded DNA <-> a short RNA Segment  (intracellular)
   Genes: MetaCyc_GJ8U_500_MONOMER

694. beta-Lactamhydrolase (MNXR37040_i), EC 3.5.2.6
   beta-lactam + H2O <-> a substituted β-amino acid  (intracellular)
   Genes: MetaCyc_GJ8U_450_MONOMER
   KEGG R03743

695. MNXR20037_i, EC 5.3.3.14
   a cis-Δ3-decenoyl-[acp] <-> a trans-Δ2-decenoyl-[acp]  (intracellular)

696. ATP:1,6-anhydro-N-acetylmuramate 6-phosphotransferase (MNXR726_i), EC 2.7.1.170
   H2O + 1,6-anhydro-N-acetyl-beta-muramate + ATP <-> H(+) + N-acetyl-beta-muramate 6-phosphate + ADP  (intracellular)
   Genes: MetaCyc_GJ8U_307_MONOMER
   KEGG R09640

697. RXN-14006
   S-methyl-5-thio-D-ribulose 1-phosphate(2-) <-> 1-methylthio-xylulose 5-phosphate: C6H11O7PS  (intracellular)

698. D-glycero-beta-D-manno-heptose-7-phosphate aldose-ketose-isomerase (MNXR19002_i), EC 5.3.1.28
   sedoheptulose 7-phosphate(2-) <-> D-glycero-D-manno-heptose 7-phosphate  (intracellular)
   Genes: MetaCyc_GJ8U_205_MONOMER
   KEGG R09768

699. MNXR62102_i, EC 2.5.1.17
   ATP + cob(I)yrinate a,c-diamide <-> adenosylcob(III)yrinate a,c-diamide + triphosphate(4-)  (intracellular)
   Genes: MetaCyc_GJ8U_1114_MONOMER

700. MNXR61951_i, EC 2.4.1.-
   H(+) + dTDP + alpha-D-FucNAc4-(1->4)-beta-D-ManNAcA-(1->4)-D-GlcNAc-undecaprenyl diphosphate <-> beta-D-ManNAcA-(1->4)-alpha-D-GlcNAc-1-diphospho-ditrans,octacis-undecaprenol + dTDP-4-acetamido-4,6-dideoxy-D-galactose  (intracellular)

701. MNXR61838_i, EC 5.99.1.3
   ATP + double-stranded DNA <-> a negatively supercoiled DNA + ADP + phosphate  (intracellular)
   Genes: MetaCyc_GJ8U_3_MONOMER or MetaCyc_GJ8U_2719_MONOMER

702. MNXR20040_i, EC 5.99.1.2
   a negatively supercoiled DNA <-> a relaxed DNA  (intracellular)
   Genes: MetaCyc_GJ8U_723_MONOMER or MetaCyc_GJ8U_724_MONOMER or MetaCyc_GJ8U_139_MONOMER

703. MNXR61477_i, EC 3.8.1.10, 3.8.1.2
   H2O + an (S)-2-haloacid <-> (R)-2-hydroxyacid + halide  (intracellular)
   Genes: MetaCyc_GJ8U_917_MONOMER

704. MNXR20792_i
   (S)-4,5-dihydroxypentane-2,3-dione <-> (2S,4S)-2-methyl-2,4-dihydroxydihydrofuran-3-one  (intracellular)

705. MNXR20794_i
   H2O + (2S,4S)-2-methyl-2,4-dihydroxydihydrofuran-3-one <-> (2S,4S)-2-methyl-2,3,3,4-tetrahydroxytetrahydrofuran  (intracellular)

706. MNXR24217_i, EC 3.2.1.-
   a peptidoglycan polymer <-> a peptidoglycan polymer with GlcNAc end + a peptidoglycan polymer with 1,6-anhydromuropeptide end  (intracellular)
   Genes: MetaCyc_GJ8U_1230_MONOMER or MetaCyc_GJ8U_2703_MONOMER or MetaCyc_GJ8U_3238_MONOMER

707. MNXR63002_i
   2-Hydroxy-2,4-pentadienoate <-> (3Z)-2-oxopent-3-enoate  (intracellular)

708. MNXR24096_i, EC 1.14.13.105
   H(+) + 3-isopropenyl-6-oxoheptanoate <-> 7-hydroxy-4-isopropenyl-7-methyloxepan-2-one  (intracellular)

709. MNXR62124_i
   (S)-4,5-dihydroxypentane-2,3-dione <-> (2R,4S)-2-methyl-2,4-dihydroxydihydrofuran-3-one  (intracellular)

710. MNXR62125_i
   H2O + (2R,4S)-2-methyl-2,4-dihydroxydihydrofuran-3-one <-> (2R,4S)-2-methyltetrahydrofuran-2,3,3,4-tetrol  (intracellular)

711. MNXR63184_i
   2-acylglycerol <-> a monoacylglycerol  (intracellular)

712. RXN-13908
   10-formyltetrahydrofolate-4a-carbinolamine: C20H21N7O8 <-> q-10-formyldihydrofolate: C20H19N7O7 + H2O  (intracellular)
   Genes: MetaCyc_GJ8U_867_MONOMER

713. MNXR24206_i, EC 2.7.7.-
   an insertion sequence element IS30 <-> an insertion sequence IS30 with integrated transposon  (intracellular)
   Genes: MetaCyc_GJ8U_817_MONOMER or MetaCyc_GJ8U_980_MONOMER or MetaCyc_GJ8U_1606_MONOMER or MetaCyc_GJ8U_1782_MONOMER or MetaCyc_GJ8U_2837_MONOMER or MetaCyc_GJ8U_2838_MONOMER or MetaCyc_GJ8U_2844_MONOMER or MetaCyc_GJ8U_2846_MONOMER or MetaCyc_GJ8U_2853_MONOMER or MetaCyc_GJ8U_2854_MONOMER or MetaCyc_GJ8U_3079_MONOMER

714. MNXR7845_i, EC 2.3.1.99
   feruloyl-CoA + (-)-quinate <-> CoA + 4-O-feruloyl-D-quinate  (intracellular)
   Genes: MetaCyc_GJ8U_2601_MONOMER

715. MNXR49336_i, EC 5.2.1.8
   peptidylproline (ω = 180) <-> peptidylproline (ω = 0)  (intracellular)
   Genes: MetaCyc_GJ8U_1581_MONOMER or MetaCyc_GJ8U_425_MONOMER or MetaCyc_GJ8U_741_MONOMER or MetaCyc_GJ8U_1312_MONOMER or MetaCyc_GJ8U_1572_MONOMER or MetaCyc_GJ8U_2147_MONOMER or MetaCyc_GJ8U_2148_MONOMER or MetaCyc_GJ8U_2415_MONOMER or MetaCyc_GJ8U_2594_MONOMER

716. BIOMASS_REACTION
   glycine + L-tyrosine zwitterion + L-aspartate(1-) + L-lysinium(1+) + L-threonine zwitterion + L-isoleucine zwitterion + L-leucine zwitterion + L-valine zwitterion + L-argininium(1+) + L-asparagine zwitterion + glutamate(1-) + L-glutamine zwitterion + L-proline + L-histidine zwitterion + L-alanine zwitterion + L-serine + L-cysteine zwitterion + L-methionine zwitterion + L-phenylalanine + L-tryptophan zwitterion + AMP + GMP(3-) + CMP + UMP(2-) + dAMP + dGMP(2-) + dCMP(2-) + dTMP + glycogen + ATP -> ADP + phosphate + biomass  (biomass)

717. MNXR62024_i, EC 1.3.8.-
   H(+) + isobutyryl-CoA + FAD <-> H(+) + FADH2 + methylacrylyl-CoA  (intracellular)

718. MNXR63593_i, EC 1.11.1.7
   hydrogen peroxide + 2 Betanidin <-> betanidin quinone + 2 H2O + Betanidin  (intracellular)
   Genes: MetaCyc_GJ8U_878_MONOMER or MetaCyc_GJ8U_3426_MONOMER

719. MNXR19827_i, EC 3.4.11.-, 3.4.11.2, 3.4.21.-
   polypeptide <-> 2 polypeptide  (intracellular)
   Genes: MetaCyc_GJ8U_1391_MONOMER or MetaCyc_GJ8U_2406_MONOMER or MetaCyc_GJ8U_563_MONOMER

720. MNXR20341_i, EC 3.6.1.11
   H2O + long chain polyphosphate <-> long chain polyphosphate + phosphate  (intracellular)
   Genes: MetaCyc_GJ8U_2344_MONOMER

721. MNXR20651_i, EC 2.7.4.1
   ATP + long chain polyphosphate <-> long chain polyphosphate + ADP  (intracellular)
   Genes: MetaCyc_GJ8U_2333_MONOMER